Biosynthesis of cofactors - Paenibacillus sp. S25
KEGG pathway pasb01240
Organism: Paenibacillus sp. S25 (Prokaryotes > Bacteria > Bacilli > Paenibacillus)
Derived from the reference map by orthology, which does not show that the pathway is active here.
Only part of this genome's gene assignments is listed here.
Class: Pathway map

[Pyrimidine ribonucleotide biosynthesis, UMP => UDP/UTP,CDP/CTP (module M00052, partly present)]
1) UMP <=> UDP. ATP + UMP <=> ADP + UDP (R00158, EC 2.7.4.22). Catalysed by uridylate kinase: pyrH (KAI37_01969).
2) UDP <=> UTP. Reaction R00156.
3) UTP => CTP. ATP + UTP + Ammonia <=> ADP + Orthophosphate + CTP (R00571, EC 6.3.4.2). Catalysed by CTP synthase: pyrG (KAI37_00140). Alternatively: ATP + UTP + L-Glutamine + H2O <=> ADP + Orthophosphate + CTP + L-Glutamate (R00573, EC 6.3.4.2). Catalysed by CTP synthase: pyrG.
4) CTP <=> CDP. Reaction R00570.

[Adenine ribonucleotide biosynthesis, IMP => ADP,ATP (module M00049, partly present)]
1) IMP => N6-(1,2-Dicarboxyethyl)-AMP. GTP + IMP + L-Aspartate <=> GDP + Orthophosphate + N6-(1,2-Dicarboxyethyl)-AMP (R01135, EC 6.3.4.4). Catalysed by adenylosuccinate synthase: purA (KAI37_05273).
2) N6-(1,2-Dicarboxyethyl)-AMP => AMP. N6-(1,2-Dicarboxyethyl)-AMP <=> Fumarate + AMP (R01083, EC 4.3.2.2). Catalysed by adenylosuccinate lyase: purB (KAI37_00785).
3) AMP => ADP. Reaction R00127 or R00333.
4) ADP => ATP. Reaction R00331.

[Further reactions]
- Cobalt-sirohydrochlorin => Cobalt-factor III. Cobalt-sirohydrochlorin + S-Adenosyl-L-methionine <=> Cobalt-factor III + S-Adenosyl-L-homocysteine (R05808, EC 2.1.1.151). Catalysed by precorrin-2/cobalt-factor-2 C20-methyltransferase: cbiL (KAI37_04894).
- Cobalt-precorrin 5B => Cobalt-precorrin 6. Cobalt-precorrin 5B + S-Adenosyl-L-methionine <=> Cobalt-precorrin 6 + S-Adenosyl-L-homocysteine (R07773, EC 2.1.1.195). Catalysed by cobalt-precorrin-5B (C1)-methyltransferase: cbiD (KAI37_04896).
- Precorrin 2 => Precorrin 3A. S-Adenosyl-L-methionine + Precorrin 2 <=> S-Adenosyl-L-homocysteine + Precorrin 3A + H+ (R03948, EC 2.1.1.130). Catalysed by precorrin-2/cobalt-factor-2 C20-methyltransferase: cbiL.
- L-Glutamate => L-Glutamyl-tRNA(Glu). tRNA(Glu) + L-Glutamate + ATP <=> L-Glutamyl-tRNA(Glu) + Diphosphate + AMP (R05578, EC 6.1.1.17, 6.1.1.24). Catalysed by glutamyl-tRNA synthetase: gltX1 (KAI37_02070); nondiscriminating glutamyl-tRNA synthetase: gltX (KAI37_04657).
- L-Glutamyl-tRNA(Glu) => (S)-4-Amino-5-oxopentanoate. L-Glutamyl-tRNA(Glu) + NADPH + H+ <=> (S)-4-Amino-5-oxopentanoate + tRNA(Glu) + NADP+ (R04109, EC 1.2.1.70). Catalysed by glutamyl-tRNA reductase: hemA (KAI37_04041).
- Malonyl-[acp] methyl ester => 3-Ketoglutaryl-[acp] methyl ester. Malonyl-[acp] methyl ester + Malonyl-[acyl-carrier protein] <=> 3-Ketoglutaryl-[acp] methyl ester + CO2 + Acyl-carrier protein (R10115, EC 2.3.1.179). Catalysed by 3-oxoacyl-[acyl-carrier-protein] synthase II: fabF_3 (KAI37_01901).
- Glutaryl-[acp] methyl ester => 3-Ketopimeloyl-[acp] methyl ester. Glutaryl-[acp] methyl ester + Malonyl-[acyl-carrier protein] <=> 3-Ketopimeloyl-[acp] methyl ester + CO2 + Acyl-carrier protein (R10119, EC 2.3.1.179). Catalysed by 3-oxoacyl-[acyl-carrier-protein] synthase II: fabF_3.
- 6,7-Dimethyl-8-(D-ribityl)lumazine => Riboflavin. 2 6,7-Dimethyl-8-(D-ribityl)lumazine <=> Riboflavin + 5-Amino-6-(1-D-ribitylamino)uracil (R00066, EC 2.5.1.9). Catalysed by riboflavin synthase: ribE (KAI37_03166).
- L-Glutamine => Carbamoyl phosphate. 2 ATP + L-Glutamine + HCO3- + H2O <=> 2 ADP + Orthophosphate + L-Glutamate + Carbamoyl phosphate (R00575, EC 6.3.5.5). Catalysed by carbamoyl-phosphate synthase large subunit: carB (KAI37_03446).
- (S)-Dihydroorotate => Orotate. (S)-Dihydroorotate + NAD+ <=> Orotate + H+ + NADH (R01869, EC 1.3.1.14). Catalysed by dihydroorotate dehydrogenase electron transfer subunit: pyrK (KAI37_05135); dihydroorotate dehydrogenase (NAD+) catalytic subunit: pyrD_2 (KAI37_05134).
- Orotate + 5-Phospho-alpha-D-ribose 1-diphosphate => Orotidine 5'-phosphate. Orotidine 5'-phosphate + Diphosphate <=> Orotate + 5-Phospho-alpha-D-ribose 1-diphosphate (R01870, EC 2.4.2.10). Catalysed by orotate phosphoribosyltransferase: pyrE (KAI37_03444).
- Futalosine => Dehypoxanthine futalosine. Futalosine + H2O <=> Dehypoxanthine futalosine + Hypoxanthine (R08587, EC 3.2.2.26). Catalysed by futalosine hydrolase: mqnB (KAI37_04246).
- D-Ribose 5-phosphate + D-Glyceraldehyde 3-phosphate + L-Glutamine => Pyridoxal phosphate. D-Ribose 5-phosphate + D-Glyceraldehyde 3-phosphate + L-Glutamine <=> Pyridoxal phosphate + L-Glutamate + 3 H2O + Orthophosphate (R10089, EC 4.3.3.6). Catalysed by pyridoxal 5'-phosphate synthase pdxS subunit: pdxS (KAI37_00090).
- L-Methionine => S-Adenosyl-L-methionine. Orthophosphate + Diphosphate + S-Adenosyl-L-methionine <=> ATP + L-Methionine + H2O (R00177, EC 2.5.1.6). Catalysed by S-adenosylmethionine synthetase: metK (KAI37_04782).
